Stanieria-Cyanosphaera (paromita98/RECONSTRUCTION-OF-GENOME-SCALE-METABOLIC-MODEL): NAD salvage pathway III (to nicotinamide riboside)
Organism: Stanieria cyanosphaera
17 reactions and 1 gene.

reaction | equation | compartment | EC | gene rule | PMID
NAD+ phosphohydrolase | H2O + NAD → 2 H+ + AMP + Nicotinamide ribonucleotide | cytosol | 3.6.1.9, 3.6.1.19 | - | -
Nicotinamide ribonucleotide phosphohydrolase | H2O + Nicotinamide ribonucleotide → Phosphate + N-Ribosylnicotinamide | cytosol | 3.1.3.5 | NC_019748_1_436623_435844 | -
Adenosine 5'-monophosphate phosphohydrolase | H2O + AMP → Phosphate + Adenosine | cytosol | 3.1.3.5 | NC_019748_1_436623_435844 | -
Cytidine-5'-monophosphate phosphohydrolase | H2O + CMP → Phosphate + Cytidine | cytosol | 3.1.3.5 | NC_019748_1_436623_435844 | -
Uridine 5'-monophosphate phosphohydrolase | H2O + UMP → Phosphate + Uridine | cytosol | 3.1.3.5 | NC_019748_1_436623_435844 | -
Inosine 5'-monophosphate phosphohydrolase | H2O + IMP → Phosphate + Inosine | cytosol | 3.1.3.5 | NC_019748_1_436623_435844 | -
Guanosine 5'-monophosphate phosphohydrolase | H2O + GMP → Phosphate + Guanosine | cytosol | 3.1.3.5 | NC_019748_1_436623_435844 | -
Thymidylate 5'-phosphohydrolase | H2O + dTMP → Phosphate + Thymidine | cytosol | 3.1.3.5 | NC_019748_1_436623_435844 | -
2'-Deoxycytidine 5'-monophosphate phosphohydrolase | H2O + dCMP → Phosphate + Deoxycytidine | cytosol | 3.1.3.5 | NC_019748_1_436623_435844 | -
2'-Deoxyguanosine 5'-monophosphate phosphohydrolase | H2O + dGMP → Phosphate + Deoxyguanosine | cytosol | 3.1.3.5 | NC_019748_1_436623_435844 | -
2'-Deoxyadenosine 5'-monophosphate phosphohydrolase | H2O + dAMP → Phosphate + Deoxyadenosine | cytosol | 3.1.3.5 | NC_019748_1_436623_435844 | -
2'-Deoxyuridine 5'-monophosphate phosphohydrolase | H2O + dUMP → Phosphate + Deoxyuridine | cytosol | 3.1.3.5 | NC_019748_1_436623_435844 | -
Xanthosine 5'-phosphate phosphohydrolase | H2O + XMP → Phosphate + Xanthosine | cytosol | 3.1.3.5 | NC_019748_1_436623_435844 | -
Deamino-NAD+ nucleotidohydrolase | H2O + Deamido-NAD → 2 H+ + AMP + Nicotinate ribonucleotide | cytosol | 3.6.1.9, 3.6.1.19 | - | -
Nicotinate D-ribonucleotide phosphohydrolase | H2O + Nicotinate ribonucleotide → Phosphate + Nicotinate D-ribonucleoside | cytosol | 3.1.3.5 | NC_019748_1_436623_435844 | -
5'-ribonucleotide phosphohydrolase | H2O + 5'-Ribonucleotide → Phosphate + H+ + Ribonucleoside | cytosol | 3.1.3.5 | NC_019748_1_436623_435844 | -
5'-nucleotidase (dIMP) | H2O + dIMP → Phosphate + Deoxyinosine | cytosol | 3.1.3.5 | NC_019748_1_436623_435844 | -